Pathway: Metabolic pathways - Methanohalophilus halophilus (part 2 of 4)
KEGG pathway mhaz01100
Organism: Methanohalophilus halophilus (Prokaryotes > Archaea > Methanobacteriota > Methanohalophilus)
Genes are placed on KEGG's reference pathway by orthology. The organism may not use every step.

## Molybdenum cofactor biosynthesis, GTP => molybdenum cofactor (module M00880, complete in this genome)
Step 3: Precursor Z <=> Molybdopterin. Precursor Z + 2 Thiocarboxy-[sulfur-carrier protein] <=> Molybdopterin + 2 Sulfur-carrier protein (R09395, EC 2.8.1.12). Catalysed by molybdopterin synthase catalytic subunit: BHR79_10085.
Step 4: Molybdopterin <=> Adenylated molybdopterin. ATP + Molybdopterin <=> Diphosphate + Adenylated molybdopterin (R09726, EC 2.7.7.75). Catalysed by molybdopterin adenylyltransferase: BHR79_05045.
Step 5: Adenylated molybdopterin <=> Molybdoenzyme molybdenum cofactor. Adenylated molybdopterin + Molybdate <=> Molybdoenzyme molybdenum cofactor + AMP + H2O (R09735, EC 2.10.1.1). Catalysed by molybdopterin molybdotransferase: BHR79_04465.

## Thiamine biosynthesis, archaea, AIR (+ NAD+) => TMP/TPP (module M00896, complete in this genome)
Step 1: Glycine + NAD+ <=> ADP-5-ethyl-4-methylthiazole-2-carboxylate. NAD+ + Glycine + Hydrogen sulfide <=> Nicotinamide + ADP-5-ethyl-4-methylthiazole-2-carboxylate + 3 H2O (R12026, EC 2.4.2.59). Catalysed by sulfide-dependent adenosine diphosphate thiazole synthase: BHR79_02030.
Step 2: ADP-5-ethyl-4-methylthiazole-2-carboxylate <=> 2-(2-Carboxy-4-methylthiazol-5-yl)ethyl phosphate. Reaction R10711. No gene is listed for this step.
Step 3: New starting compound: Aminoimidazole ribotide <=> 4-Amino-2-methyl-5-(phosphooxymethyl)pyrimidine. Aminoimidazole ribotide + S-Adenosyl-L-methionine <=> 4-Amino-2-methyl-5-(phosphooxymethyl)pyrimidine + 5'-Deoxyadenosine + L-Methionine + Formate + CO (R03472, EC 4.1.99.17). Catalysed by phosphomethylpyrimidine synthase: BHR79_04095, BHR79_04590, BHR79_09385.
Step 4: 4-Amino-2-methyl-5-(phosphooxymethyl)pyrimidine <=> 4-Amino-5-hydroxymethyl-2-methylpyrimidine diphosphate. ATP + 4-Amino-2-methyl-5-(phosphooxymethyl)pyrimidine <=> ADP + 4-Amino-5-hydroxymethyl-2-methylpyrimidine diphosphate (R04509, EC 2.7.4.7). Catalysed by hydroxymethylpyrimidine kinase / phosphomethylpyrimidine kinase / thiamine-phosphate diphosphorylase: BHR79_01690.
Step 5: 4-Amino-5-hydroxymethyl-2-methylpyrimidine diphosphate + 2-(2-Carboxy-4-methylthiazol-5-yl)ethyl phosphate <=> Thiamin monophosphate. 4-Amino-5-hydroxymethyl-2-methylpyrimidine diphosphate + 2-(2-Carboxy-4-methylthiazol-5-yl)ethyl phosphate <=> Thiamin monophosphate + Diphosphate + CO2 (R10712, EC 2.5.1.3). Catalysed by thiamine-phosphate pyrophosphorylase: BHR79_08875; hydroxymethylpyrimidine kinase / phosphomethylpyrimidine kinase / thiamine-phosphate diphosphorylase: BHR79_01690.
Step 6: Thiamin monophosphate <=> Thiamin diphosphate. ATP + Thiamin monophosphate <=> ADP + Thiamin diphosphate (R00617, EC 2.7.4.16). Catalysed by thiamine-monophosphate kinase: BHR79_01910.

## Adenine ribonucleotide biosynthesis, IMP => ADP,ATP (module M00049, complete in this genome)
Step 1: IMP <=> N6-(1,2-Dicarboxyethyl)-AMP. GTP + IMP + L-Aspartate <=> GDP + Orthophosphate + N6-(1,2-Dicarboxyethyl)-AMP (R01135, EC 6.3.4.4). Catalysed by adenylosuccinate synthase: BHR79_07465.
Step 2: N6-(1,2-Dicarboxyethyl)-AMP <=> AMP. N6-(1,2-Dicarboxyethyl)-AMP <=> Fumarate + AMP (R01083, EC 4.3.2.2). Catalysed by adenylosuccinate lyase: BHR79_00455.
Step 3: AMP <=> ADP. ATP + AMP <=> 2 ADP (R00127, EC 2.7.4.3). Catalysed by adenylate kinase: BHR79_06950; adenylate kinase: BHR79_06185.
Step 4: ADP <=> ATP. ATP + NDP <=> ADP + Nucleoside triphosphate (R00331, EC 2.7.4.6). Catalysed by nucleoside-diphosphate kinase: BHR79_09230.

## Coenzyme F430 biosynthesis, sirohydrochlorin => coenzyme F430 (module M00836, complete in this genome)
Step 1: Sirohydrochlorin <=> Nickel-sirohydrochlorin. Sirohydrochlorin + Nickel(2+) <=> Nickel-sirohydrochlorin + 2 H+ (R11626, EC 4.99.1.11). Catalysed by sirohydrochlorin cobalto/nickelchelatase: BHR79_06625.
Step 2: Nickel-sirohydrochlorin <=> Nickel-sirohydrochlorin a,c-diamide. Nickel-sirohydrochlorin + 2 ATP + 2 L-Glutamine + 2 H2O <=> Nickel-sirohydrochlorin a,c-diamide + 2 ADP + 2 L-Glutamate + 2 Orthophosphate (R11627, EC 6.3.5.12). Catalysed by Ni-sirohydrochlorin a,c-diamide synthase: BHR79_06605.
Step 3: Nickel-sirohydrochlorin a,c-diamide <=> 15,17(3)-Seco-F430-17(3)-acid. ATP + Nickel-sirohydrochlorin a,c-diamide + 3 Reduced acceptor + H2O <=> ADP + Orthophosphate + 15,17(3)-Seco-F430-17(3)-acid + 3 Acceptor (R11628, EC 6.3.3.7). Catalysed by Ni-sirohydrochlorin a,c-diamide reductive cyclase subunit CfbC: BHR79_06610; Ni-sirohydrochlorin a,c-diamide reductive cyclase subunit CfbD: BHR79_06615.
Step 4: 15,17(3)-Seco-F430-17(3)-acid <=> Coenzyme F430. 15,17(3)-Seco-F430-17(3)-acid + ATP <=> Coenzyme F430 + ADP + Orthophosphate (R11629, EC 6.4.1.9). Catalysed by coenzyme F430 synthetase: BHR79_06620.

## UDP-GlcNAc biosynthesis, prokaryotes, Fru-6P => UDP-GlcNAc (module M00909, complete in this genome)
Step 1: D-Fructose 6-phosphate <=> D-Glucosamine 6-phosphate. L-Glutamine + D-Fructose 6-phosphate <=> L-Glutamate + D-Glucosamine 6-phosphate (R00768, EC 2.6.1.16). Catalysed by glutamine---fructose-6-phosphate transaminase (isomerizing): BHR79_03145.
Step 2: D-Glucosamine 6-phosphate <=> alpha-D-Glucosamine 1-phosphate. alpha-D-Glucosamine 1-phosphate <=> D-Glucosamine 6-phosphate (R02060, EC 5.4.2.10). Catalysed by phosphoglucosamine mutase: BHR79_03140.
Step 3: alpha-D-Glucosamine 1-phosphate <=> N-Acetyl-alpha-D-glucosamine 1-phosphate. Acetyl-CoA + alpha-D-Glucosamine 1-phosphate <=> CoA + N-Acetyl-alpha-D-glucosamine 1-phosphate (R05332, EC 2.3.1.157). Catalysed by UDP-N-acetylglucosamine diphosphorylase / glucose-1-phosphate thymidylyltransferase / UDP-N-acetylgalactosamine diphosphorylase / glucosamine-1-phosphate N-acetyltransferase / galactosamine-1-phosphate N-acetyltransferase: BHR79_03135.
Step 4: N-Acetyl-alpha-D-glucosamine 1-phosphate <=> UDP-N-acetyl-alpha-D-glucosamine. UTP + N-Acetyl-alpha-D-glucosamine 1-phosphate <=> Diphosphate + UDP-N-acetyl-alpha-D-glucosamine (R00416, EC 2.7.7.23). Catalysed by UDP-N-acetylglucosamine diphosphorylase / glucose-1-phosphate thymidylyltransferase / UDP-N-acetylgalactosamine diphosphorylase / glucosamine-1-phosphate N-acetyltransferase / galactosamine-1-phosphate N-acetyltransferase: BHR79_03135.

## Thiamine salvage pathway, HMP/HET => TMP (module M00899, complete in this genome)
Step 1: 5-(2-Hydroxyethyl)-4-methylthiazole <=> 4-Methyl-5-(2-phosphooxyethyl)thiazole. ATP + 5-(2-Hydroxyethyl)-4-methylthiazole <=> ADP + 4-Methyl-5-(2-phosphooxyethyl)thiazole (R04448, EC 2.7.1.50). Catalysed by hydroxyethylthiazole kinase: BHR79_08880.
Step 2: New starting compound: 4-Amino-5-hydroxymethyl-2-methylpyrimidine <=> 4-Amino-2-methyl-5-(phosphooxymethyl)pyrimidine. ATP + 4-Amino-5-hydroxymethyl-2-methylpyrimidine <=> ADP + 4-Amino-2-methyl-5-(phosphooxymethyl)pyrimidine (R03471, EC 2.7.1.49). Catalysed by hydroxymethylpyrimidine kinase / phosphomethylpyrimidine kinase / thiamine-phosphate diphosphorylase: BHR79_01690.
Step 3: 4-Amino-2-methyl-5-(phosphooxymethyl)pyrimidine <=> 4-Amino-5-hydroxymethyl-2-methylpyrimidine diphosphate. Reaction R04509 (BHR79_01690), as in step 4 of module M00896.
Step 4: 4-Amino-5-hydroxymethyl-2-methylpyrimidine diphosphate + 4-Methyl-5-(2-phosphooxyethyl)thiazole <=> Thiamin monophosphate. 4-Amino-5-hydroxymethyl-2-methylpyrimidine diphosphate + 4-Methyl-5-(2-phosphooxyethyl)thiazole <=> Diphosphate + Thiamin monophosphate (R03223, EC 2.5.1.3). Catalysed by thiamine-phosphate pyrophosphorylase: BHR79_08875; hydroxymethylpyrimidine kinase / phosphomethylpyrimidine kinase / thiamine-phosphate diphosphorylase: BHR79_01690.

## C10-C20 isoprenoid biosynthesis, bacteria (module M00364, complete in this genome)
Step 1: Dimethylallyl diphosphate + Isopentenyl diphosphate <=> Geranyl diphosphate. Dimethylallyl diphosphate + Isopentenyl diphosphate <=> Diphosphate + Geranyl diphosphate (R01658, EC 2.5.1.1). Catalysed by geranylgeranyl diphosphate synthase, type I: BHR79_05960.
Step 2: Geranyl diphosphate + Isopentenyl diphosphate <=> trans,trans-Farnesyl diphosphate. Geranyl diphosphate + Isopentenyl diphosphate <=> Diphosphate + trans,trans-Farnesyl diphosphate (R02003, EC 2.5.1.10). Catalysed by geranylgeranyl diphosphate synthase, type I: BHR79_05960.
Step 3: trans,trans-Farnesyl diphosphate + Isopentenyl diphosphate <=> Geranylgeranyl diphosphate. trans,trans-Farnesyl diphosphate + Isopentenyl diphosphate <=> Diphosphate + Geranylgeranyl diphosphate (R02061, EC 2.5.1.29). Catalysed by geranylgeranyl diphosphate synthase, type I: BHR79_05960.

## Proline biosynthesis, glutamate => proline (module M00015, complete in this genome)
Step 1: L-Glutamate <=> L-Glutamyl 5-phosphate. ATP + L-Glutamate <=> ADP + L-Glutamyl 5-phosphate (R00239, EC 2.7.2.11). Catalysed by glutamate 5-kinase: BHR79_00320.
Step 2: L-Glutamyl 5-phosphate <=> L-Glutamate 5-semialdehyde. L-Glutamate 5-semialdehyde + Orthophosphate + NADP+ <=> L-Glutamyl 5-phosphate + NADPH + H+ (R03313, EC 1.2.1.41). Catalysed by glutamate-5-semialdehyde dehydrogenase: BHR79_00315.
Step 3: L-Glutamate 5-semialdehyde <=> (S)-1-Pyrroline-5-carboxylate. L-Glutamate 5-semialdehyde <=> (S)-1-Pyrroline-5-carboxylate + H2O (R03314). Non-enzymatic.
Step 4: (S)-1-Pyrroline-5-carboxylate <=> L-Proline. L-Proline + NADP+ <=> (S)-1-Pyrroline-5-carboxylate + NADPH + H+ (R01251, EC 1.5.1.2). Catalysed by pyrroline-5-carboxylate reductase: BHR79_02015.

## Isoleucine biosynthesis, pyruvate => 2-oxobutanoate (module M00535, complete in this genome)
Step 1: Pyruvate <=> (R)-2-Methylmalate. Acetyl-CoA + Pyruvate + H2O <=> (R)-2-Methylmalate + CoA (R07399, EC 2.3.3.21). Catalysed by (R)-citramalate synthase: BHR79_09345.
Step 2: (R)-2-Methylmalate <=> 2-Methylmaleate. (R)-2-Methylmalate <=> 2-Methylmaleate + H2O (R03896, EC 4.2.1.35). Catalysed by 3-isopropylmalate/(R)-2-methylmalate dehydratase large subunit: BHR79_04275; 3-isopropylmalate/(R)-2-methylmalate dehydratase small subunit: BHR79_03860.
Step 3: 2-Methylmaleate <=> D-erythro-3-Methylmalate. 2-Methylmaleate + H2O <=> D-erythro-3-Methylmalate (R03898, EC 4.2.1.35). Catalysed by 3-isopropylmalate/(R)-2-methylmalate dehydratase large subunit: BHR79_04275; 3-isopropylmalate/(R)-2-methylmalate dehydratase small subunit: BHR79_03860.
Step 4: D-erythro-3-Methylmalate <=> 2-Oxobutanoate. Reaction R00994. No gene is listed for this step.

## Acetyl-CoA pathway, CO2 => acetyl-CoA (module M00422, complete in this genome)
Step 1: CO2 <=> CO. CO + H2O + 2 Oxidized ferredoxin <=> CO2 + 2 Reduced ferredoxin + 2 H+ (R07157, EC 1.2.7.4). Catalysed by anaerobic carbon-monoxide dehydrogenase, CODH/ACS complex subunit alpha: BHR79_07705; anaerobic carbon-monoxide dehydrogenase, CODH/ACS complex subunit epsilon: BHR79_07700.
Step 2: CO <=> Acetyl-CoA. Reaction R09096 (BHR79_07695, BHR79_07685, BHR79_07680), as in step 3 of module M00357. Alternatively: Acetyl-CoA + Tetrahydrosarcinapterin <=> CoA + 5-Methyl-H4SPT + CO (R10219). Catalysed by acetyl-CoA decarbonylase/synthase, CODH/ACS complex subunit beta: BHR79_07695; acetyl-CoA decarbonylase/synthase, CODH/ACS complex subunit delta: BHR79_07685; acetyl-CoA decarbonylase/synthase, CODH/ACS complex subunit gamma: BHR79_07680.

## Pentose phosphate pathway, archaea, fructose-6P => ribose-5P (module M00580, complete in this genome)
Step 1: D-Fructose 6-phosphate <=> D-arabino-Hex-3-ulose 6-phosphate. D-arabino-Hex-3-ulose 6-phosphate <=> D-Fructose 6-phosphate (R05339, EC 5.3.1.27). Catalysed by 6-phospho-3-hexuloisomerase: BHR79_04305; 3-hexulose-6-phosphate synthase / 6-phospho-3-hexuloisomerase: BHR79_07435.
Step 2: D-arabino-Hex-3-ulose 6-phosphate <=> D-Ribulose 5-phosphate. D-Ribulose 5-phosphate + Formaldehyde <=> D-arabino-Hex-3-ulose 6-phosphate (R05338, EC 4.1.2.43). Catalysed by bifunctional enzyme Fae/Hps: BHR79_02340; 3-hexulose-6-phosphate synthase / 6-phospho-3-hexuloisomerase: BHR79_07435.
Step 3: D-Ribulose 5-phosphate <=> D-Ribose 5-phosphate. D-Ribose 5-phosphate <=> D-Ribulose 5-phosphate (R01056, EC 5.3.1.6). Catalysed by ribose 5-phosphate isomerase A: BHR79_09290.

## Leucine biosynthesis, 2-oxoisovalerate => 2-oxoisocaproate (module M00432, complete in this genome)
Step 1: 3-Methyl-2-oxobutanoic acid + Acetyl-CoA <=> alpha-Isopropylmalate. alpha-Isopropylmalate + CoA <=> Acetyl-CoA + 3-Methyl-2-oxobutanoic acid + H2O (R01213, EC 2.3.3.13). Catalysed by 2-isopropylmalate synthase: BHR79_03915.
Step 2: alpha-Isopropylmalate => (2R,3S)-3-Isopropylmalate. alpha-Isopropylmalate <=> 2-Isopropylmaleate + H2O (R03968, EC 4.2.1.33). Catalysed by 3-isopropylmalate/(R)-2-methylmalate dehydratase large subunit: BHR79_04275; 3-isopropylmalate/(R)-2-methylmalate dehydratase small subunit: BHR79_03860. Then: (2R,3S)-3-Isopropylmalate <=> 2-Isopropylmaleate + H2O (R04001, EC 4.2.1.33). Catalysed by 3-isopropylmalate/(R)-2-methylmalate dehydratase large subunit: BHR79_04275; 3-isopropylmalate/(R)-2-methylmalate dehydratase small subunit: BHR79_03860.
Step 3: (2R,3S)-3-Isopropylmalate <=> 4-Methyl-2-oxopentanoate. Reaction R04426 then R01652. No gene is listed for this step.

## Arginine biosynthesis, ornithine => arginine (module M00844, complete in this genome)
Step 1: Carbamoyl phosphate + L-Ornithine <=> L-Citrulline. Carbamoyl phosphate + L-Ornithine <=> Orthophosphate + L-Citrulline (R01398, EC 2.1.3.3). Catalysed by ornithine carbamoyltransferase: BHR79_00355.
Step 2: L-Citrulline + L-Aspartate <=> N-(L-Arginino)succinate. ATP + L-Citrulline + L-Aspartate <=> AMP + Diphosphate + N-(L-Arginino)succinate (R01954, EC 6.3.4.5). Catalysed by argininosuccinate synthase: BHR79_08765.
Step 3: N-(L-Arginino)succinate <=> L-Arginine + Fumarate. N-(L-Arginino)succinate <=> Fumarate + L-Arginine (R01086, EC 4.3.2.1). Catalysed by argininosuccinate lyase: BHR79_06690.

## Heme biosynthesis, archaea, siroheme => heme (module M00847, complete in this genome)
Step 1: Siroheme <=> 12,18-Didecarboxysiroheme. Siroheme <=> 12,18-Didecarboxysiroheme + 2 CO2 (R12000, EC 4.1.1.111). Catalysed by siroheme decarboxylase: BHR79_06400, BHR79_06405.
Step 2: 12,18-Didecarboxysiroheme <=> Fe-coproporphyrin III (R12001). Catalysed by Fe-coproporphyrin III synthase: BHR79_00625.
Step 3: Fe-coproporphyrin III <=> Heme. Fe-coproporphyrin III + 2 S-Adenosyl-L-methionine <=> Heme + 2 CO2 + 2 5'-Deoxyadenosine + 2 L-Methionine (R12002, EC 1.3.98.6). Catalysed by AdoMet-dependent heme synthase: BHR79_06410.

## GDP-Man biosynthesis, Fru-6P => GDP-Man (module M01000, complete in this genome)
Step 1: D-Fructose 6-phosphate <=> D-Mannose 6-phosphate. D-Mannose 6-phosphate <=> D-Fructose 6-phosphate (R00772, EC 5.3.1.8). Catalysed by mannose-6-phosphate isomerase: BHR79_03020.
Step 2: D-Mannose 6-phosphate <=> D-Mannose 1-phosphate (R01818, EC 5.4.2.8). Catalysed by phosphomannomutase / phosphoglucomutase: BHR79_01995.
Step 3: D-Mannose 1-phosphate <=> GDP-mannose. GTP + D-Mannose 1-phosphate <=> Diphosphate + GDP-mannose (R00885, EC 2.7.7.13). Catalysed by mannose-1-phosphate guanylyltransferase: BHR79_01455.

## Cobalamin biosynthesis, anaerobic, uroporphyrinogen III => sirohydrochlorin => cobyrinate a,c-diamide (module M00924, partly present)
Step 1: Uroporphyrinogen III <=> Precorrin 2. 2 S-Adenosyl-L-methionine + Uroporphyrinogen III <=> 2 S-Adenosyl-L-homocysteine + Precorrin 2 (R03194, EC 2.1.1.107). Catalysed by uroporphyrin-III C-methyltransferase: BHR79_00615.
Step 2: Precorrin 2 <=> Sirohydrochlorin. Precorrin 2 + NAD+ <=> Sirohydrochlorin + NADH + H+ (R03947, EC 1.3.1.76). Catalysed by precorrin-2 dehydrogenase: BHR79_06395.
Step 3: Sirohydrochlorin <=> Cobalt-sirohydrochlorin. Sirohydrochlorin + Cobalt ion <=> Cobalt-sirohydrochlorin + 2 H+ (R05807, EC 4.99.1.3). Catalysed by sirohydrochlorin cobalto/nickelchelatase: BHR79_06625.
Step 4: Cobalt-sirohydrochlorin <=> Cobalt-factor III. Cobalt-sirohydrochlorin + S-Adenosyl-L-methionine <=> Cobalt-factor III + S-Adenosyl-L-homocysteine (R05808, EC 2.1.1.151). Catalysed by precorrin-2/cobalt-factor-2 C20-methyltransferase: BHR79_06245.
Step 5: Cobalt-factor III <=> Cobalt-precorrin 4. S-Adenosyl-L-methionine + Cobalt-factor III + Reduced acceptor <=> S-Adenosyl-L-homocysteine + Cobalt-precorrin 4 + Acceptor (R11580, EC 2.1.1.272). Catalysed by precorrin-3B C17-methyltransferase / cobalt-factor III methyltransferase: BHR79_06265.
Step 6: Cobalt-precorrin 4 <=> Cobalt-precorrin 5A. Cobalt-precorrin 4 + S-Adenosyl-L-methionine <=> Cobalt-precorrin 5A + S-Adenosyl-L-homocysteine (R05810, EC 2.1.1.271). Catalysed by precorrin-4/cobalt-precorrin-4 C11-methyltransferase: BHR79_06250.
Step 7: Cobalt-precorrin 5A <=> Cobalt-precorrin 5B. Cobalt-precorrin 5A + H2O <=> Cobalt-precorrin 5B + Acetaldehyde (R07772, EC 3.7.1.12). Catalysed by cobalt-precorrin 5A hydrolase: BHR79_06255, BHR79_06260.
Step 8: Cobalt-precorrin 5B <=> Cobalt-precorrin 6. Cobalt-precorrin 5B + S-Adenosyl-L-methionine <=> Cobalt-precorrin 6 + S-Adenosyl-L-homocysteine (R07773, EC 2.1.1.195). Catalysed by cobalt-precorrin-5B (C1)-methyltransferase: BHR79_03570.
Step 9: Cobalt-precorrin 6 <=> Cobalt-dihydro-precorrin 6. Reaction R05812. No gene is listed for this step.
Step 10: Cobalt-dihydro-precorrin 6 <=> Cobalt-precorrin 7. Cobalt-dihydro-precorrin 6 + S-Adenosyl-L-methionine <=> Cobalt-precorrin 7 + S-Adenosyl-L-homocysteine + CO2 (R07774, EC 2.1.1.196). Catalysed by cobalt-precorrin-6B (C15)-methyltransferase: BHR79_06240.
Step 11: Cobalt-precorrin 7 <=> Cobalt-precorrin 8. Cobalt-precorrin 7 + S-Adenosyl-L-methionine <=> Cobalt-precorrin 8 + S-Adenosyl-L-homocysteine (R07775, EC 2.1.1.289). Catalysed by cobalt-precorrin-7 (C5)-methyltransferase: BHR79_03575.
Step 12: Cobalt-precorrin 8 <=> Cobyrinate (R05814, EC 5.4.99.60). Catalysed by precorrin-8X/cobalt-precorrin-8 methylmutase: BHR79_06270.
Step 13: Cobyrinate <=> Cob(II)yrinate a,c diamide. Cobyrinate + 2 L-Glutamine + 2 ATP + 2 H2O <=> Cob(II)yrinate a,c diamide + 2 L-Glutamate + 2 ADP + 2 Orthophosphate (R05815, EC 6.3.5.11). Catalysed by cobyrinic acid a,c-diamide synthase: BHR79_01620.

## De novo purine biosynthesis, PRPP + glutamine => IMP (module M00048, partly present)
Step 1: 5-Phospho-alpha-D-ribose 1-diphosphate + L-Glutamine <=> 5-Phosphoribosylamine. 5-Phosphoribosylamine + Diphosphate + L-Glutamate <=> L-Glutamine + 5-Phospho-alpha-D-ribose 1-diphosphate + H2O (R01072, EC 2.4.2.14). Catalysed by amidophosphoribosyltransferase: BHR79_01700.
Step 2: 5-Phosphoribosylamine <=> 5'-Phosphoribosylglycinamide. ATP + 5-Phosphoribosylamine + Glycine <=> ADP + Orthophosphate + 5'-Phosphoribosylglycinamide (R04144, EC 6.3.4.13). Catalysed by phosphoribosylamine---glycine ligase: BHR79_00350.
Step 3: 5'-Phosphoribosylglycinamide <=> 5'-Phosphoribosyl-N-formylglycinamide. 10-Formyltetrahydrofolate + 5'-Phosphoribosylglycinamide <=> Tetrahydrofolate + 5'-Phosphoribosyl-N-formylglycinamide (R04325, EC 2.1.2.2). Catalysed by phosphoribosylglycinamide formyltransferase 1: BHR79_04060.
Step 4: 5'-Phosphoribosyl-N-formylglycinamide <=> 2-(Formamido)-N1-(5'-phosphoribosyl)acetamidine. ATP + 5'-Phosphoribosyl-N-formylglycinamide + L-Glutamine + H2O <=> ADP + Orthophosphate + 2-(Formamido)-N1-(5'-phosphoribosyl)acetamidine + L-Glutamate (R04463, EC 6.3.5.3). Catalysed by phosphoribosylformylglycinamidine synthase subunit PurS: BHR79_07025; phosphoribosylformylglycinamidine synthase subunit PurQ / glutaminase: BHR79_07030; phosphoribosylformylglycinamidine synthase subunit PurL: BHR79_02195.
Step 5: 2-(Formamido)-N1-(5'-phosphoribosyl)acetamidine <=> Aminoimidazole ribotide. ATP + 2-(Formamido)-N1-(5'-phosphoribosyl)acetamidine <=> ADP + Orthophosphate + Aminoimidazole ribotide (R04208, EC 6.3.3.1). Catalysed by phosphoribosylformylglycinamidine cyclo-ligase: BHR79_02410.
Step 6: Aminoimidazole ribotide <=> 5-Carboxyamino-1-(5-phospho-D-ribosyl)imidazole. Reaction R07404. No gene is listed for this step.
Step 7: 5-Carboxyamino-1-(5-phospho-D-ribosyl)imidazole <=> 1-(5-Phospho-D-ribosyl)-5-amino-4-imidazolecarboxylate (R07405, EC 5.4.99.18). Catalysed by 5-(carboxyamino)imidazole ribonucleotide mutase: BHR79_08460.
Step 8: 1-(5-Phospho-D-ribosyl)-5-amino-4-imidazolecarboxylate <=> 1-(5'-Phosphoribosyl)-5-amino-4-(N-succinocarboxamide)-imidazole. ATP + 1-(5-Phospho-D-ribosyl)-5-amino-4-imidazolecarboxylate + L-Aspartate <=> ADP + Orthophosphate + 1-(5'-Phosphoribosyl)-5-amino-4-(N-succinocarboxamide)-imidazole (R04591, EC 6.3.2.6). Catalysed by phosphoribosylaminoimidazole-succinocarboxamide synthase: BHR79_02220.
Step 9: 1-(5'-Phosphoribosyl)-5-amino-4-(N-succinocarboxamide)-imidazole <=> 1-(5'-Phosphoribosyl)-5-amino-4-imidazolecarboxamide. 1-(5'-Phosphoribosyl)-5-amino-4-(N-succinocarboxamide)-imidazole <=> Fumarate + 1-(5'-Phosphoribosyl)-5-amino-4-imidazolecarboxamide (R04559, EC 4.3.2.2). Catalysed by adenylosuccinate lyase: BHR79_00455.
Step 10: 1-(5'-Phosphoribosyl)-5-amino-4-imidazolecarboxamide <=> 1-(5'-Phosphoribosyl)-5-formamido-4-imidazolecarboxamide. 10-Formyltetrahydrofolate + 1-(5'-Phosphoribosyl)-5-amino-4-imidazolecarboxamide <=> Tetrahydrofolate + 1-(5'-Phosphoribosyl)-5-formamido-4-imidazolecarboxamide (R04560, EC 2.1.2.3). Catalysed by phosphoribosylaminoimidazolecarboxamide formyltransferase / IMP cyclohydrolase: BHR79_02715. Alternatively: Formate + ATP + 1-(5'-Phosphoribosyl)-5-amino-4-imidazolecarboxamide <=> ADP + Orthophosphate + 1-(5'-Phosphoribosyl)-5-formamido-4-imidazolecarboxamide (R06975, EC 6.3.4.23). Catalysed by 5-formaminoimidazole-4-carboxamide-1-(beta)-D-ribofuranosyl 5'-monophosphate synthetase: BHR79_03335, BHR79_06655.
Step 11: 1-(5'-Phosphoribosyl)-5-formamido-4-imidazolecarboxamide <=> IMP. IMP + H2O <=> 1-(5'-Phosphoribosyl)-5-formamido-4-imidazolecarboxamide (R01127, EC 3.5.4.10). Catalysed by phosphoribosylaminoimidazolecarboxamide formyltransferase / IMP cyclohydrolase: BHR79_02715.

## Reductive citrate cycle (Arnon-Buchanan cycle) (module M00173, partly present)
Step 1: Acetyl-CoA <=> Pyruvate. 2 Reduced ferredoxin + Acetyl-CoA + CO2 + 2 H+ <=> 2 Oxidized ferredoxin + Pyruvate + CoA (R01196, EC 1.2.7.1, 1.2.7.11). Catalysed by pyruvate ferredoxin oxidoreductase alpha subunit: porA (BHR79_01740); pyruvate ferredoxin oxidoreductase beta subunit: BHR79_01735; pyruvate ferredoxin oxidoreductase delta subunit: BHR79_01745; pyruvate ferredoxin oxidoreductase gamma subunit: BHR79_01750; 2-oxoglutarate/2-oxoacid ferredoxin oxidoreductase subunit alpha: BHR79_00695; 2-oxoglutarate/2-oxoacid ferredoxin oxidoreductase subunit beta: BHR79_00690.
Step 2: Pyruvate <=> Phosphoenolpyruvate. ATP + Pyruvate + H2O <=> AMP + Phosphoenolpyruvate + Orthophosphate (R00199, EC 2.7.9.2). Catalysed by pyruvate, water dikinase: BHR79_08585. Alternatively: ATP + Pyruvate + Orthophosphate <=> AMP + Phosphoenolpyruvate + Diphosphate (R00206, EC 2.7.9.1). Catalysed by pyruvate, orthophosphate dikinase: BHR79_00115.
Step 3: Phosphoenolpyruvate <=> Oxaloacetate. Reaction R00345. No gene is listed for this step.
Alternative to steps 2-3: Pyruvate <=> Oxaloacetate. ATP + Pyruvate + HCO3- <=> ADP + Orthophosphate + Oxaloacetate (R00344, EC 6.4.1.1). Catalysed by pyruvate carboxylase subunit A: BHR79_00260; pyruvate carboxylase subunit B: BHR79_00265.
Step 4: Oxaloacetate <=> (S)-Malate. (S)-Malate + NAD+ <=> Oxaloacetate + NADH + H+ (R00342, EC 1.1.1.37). Catalysed by malate dehydrogenase: BHR79_07980.
Step 5: (S)-Malate <=> Fumarate. (S)-Malate <=> Fumarate + H2O (R01082, EC 4.2.1.2). Catalysed by fumarate hydratase subunit alpha: BHR79_07120; fumarate hydratase subunit beta: BHR79_07125.
Step 6: Fumarate <=> Succinate. Quinone + Succinate <=> Hydroquinone + Fumarate (R02164, EC 1.3.5.1). Catalysed by succinate dehydrogenase flavoprotein subunit: BHR79_10065; succinate dehydrogenase iron-sulfur subunit: BHR79_10060.
Step 7: Succinate <=> Succinyl-CoA. Reaction R00405. No gene is listed for this step.
Step 8: Succinyl-CoA <=> 2-Oxoglutarate. 2 Reduced ferredoxin + Succinyl-CoA + CO2 + 2 H+ <=> 2 Oxidized ferredoxin + 2-Oxoglutarate + CoA (R01197, EC 1.2.7.11, 1.2.7.3). Catalysed by 2-oxoglutarate/2-oxoacid ferredoxin oxidoreductase subunit alpha: BHR79_00695; 2-oxoglutarate/2-oxoacid ferredoxin oxidoreductase subunit beta: BHR79_00690.
Step 9: 2-Oxoglutarate <=> Isocitrate. Reaction R00267. No gene is listed for this step.
Step 10: Isocitrate <=> cis-Aconitate. Reaction R01900 (BHR79_01030), as in step 2 of module M00010.
Step 11: cis-Aconitate <=> Citrate. Reaction R01325 (BHR79_01030), as in step 2 of module M00010.
Step 12: Citrate <=> (3S)-Citryl-CoA. Reaction R01322. No gene is listed for this step.
Step 13: (3S)-Citryl-CoA <=> Oxaloacetate + Acetyl-CoA. Reaction R00354. No gene is listed for this step.

## Histidine biosynthesis, PRPP => histidine (module M00026, partly present)
Step 1: 5-Phospho-alpha-D-ribose 1-diphosphate <=> 1-(5-Phospho-D-ribosyl)-ATP. 1-(5-Phospho-D-ribosyl)-ATP + Diphosphate <=> ATP + 5-Phospho-alpha-D-ribose 1-diphosphate (R01071, EC 2.4.2.17). Catalysed by ATP phosphoribosyltransferase: BHR79_05535.
Step 2: 1-(5-Phospho-D-ribosyl)-ATP <=> Phosphoribosyl-AMP. 1-(5-Phospho-D-ribosyl)-ATP + H2O <=> Phosphoribosyl-AMP + Diphosphate (R04035, EC 3.6.1.31). Catalysed by phosphoribosyl-ATP pyrophosphohydrolase: BHR79_04285.
Step 3: Phosphoribosyl-AMP <=> 5-(5-Phospho-D-ribosylaminoformimino)-1-(5-phosphoribosyl)-imidazole-4-carboxamide. Phosphoribosyl-AMP + H2O <=> 5-(5-Phospho-D-ribosylaminoformimino)-1-(5-phosphoribosyl)-imidazole-4-carboxamide (R04037, EC 3.5.4.19). Catalysed by phosphoribosyl-AMP cyclohydrolase: BHR79_03980.
Step 4: 5-(5-Phospho-D-ribosylaminoformimino)-1-(5-phosphoribosyl)-imidazole-4-carboxamide <=> N-(5'-Phospho-D-1'-ribulosylformimino)-5-amino-1-(5''-phospho-D-ribosyl)-4-imidazolecarboxamide (R04640, EC 5.3.1.16). Catalysed by phosphoribosylformimino-5-aminoimidazole carboxamide ribotide isomerase: BHR79_03750, BHR79_05530.
Step 5: N-(5'-Phospho-D-1'-ribulosylformimino)-5-amino-1-(5''-phospho-D-ribosyl)-4-imidazolecarboxamide <=> D-erythro-1-(Imidazol-4-yl)glycerol 3-phosphate. N-(5'-Phospho-D-1'-ribulosylformimino)-5-amino-1-(5''-phospho-D-ribosyl)-4-imidazolecarboxamide + L-Glutamine <=> D-erythro-1-(Imidazol-4-yl)glycerol 3-phosphate + 1-(5'-Phosphoribosyl)-5-amino-4-imidazolecarboxamide + L-Glutamate (R04558, EC 4.3.2.10). Catalysed by imidazole glycerol-phosphate synthase subunit HisF: BHR79_04165; imidazole glycerol-phosphate synthase subunit HisH: BHR79_04005.
Step 6: D-erythro-1-(Imidazol-4-yl)glycerol 3-phosphate <=> 3-(Imidazol-4-yl)-2-oxopropyl phosphate. D-erythro-1-(Imidazol-4-yl)glycerol 3-phosphate <=> 3-(Imidazol-4-yl)-2-oxopropyl phosphate + H2O (R03457, EC 4.2.1.19). Catalysed by imidazoleglycerol-phosphate dehydratase: BHR79_05525.
Step 7: 3-(Imidazol-4-yl)-2-oxopropyl phosphate <=> L-Histidinol phosphate. L-Histidinol phosphate + 2-Oxoglutarate <=> 3-(Imidazol-4-yl)-2-oxopropyl phosphate + L-Glutamate (R03243, EC 2.6.1.9). Catalysed by histidinol-phosphate aminotransferase: BHR79_01295.
Step 8: L-Histidinol phosphate <=> L-Histidinol. Reaction R03013. No gene is listed for this step.
Step 9: L-Histidinol <=> L-Histidinal. L-Histidinol + NAD+ <=> L-Histidinal + NADH + H+ (R03012, EC 1.1.1.23). Catalysed by histidinol dehydrogenase: BHR79_00605.
Step 10: L-Histidinal <=> L-Histidine. L-Histidinal + H2O + NAD+ <=> L-Histidine + NADH + H+ (R01163, EC 1.1.1.23). Catalysed by histidinol dehydrogenase: BHR79_00605.

## Reductive pentose phosphate cycle (Calvin cycle) (module M00165, partly present)
Step 1: CO2 + D-Ribulose 1,5-bisphosphate <=> 3-Phospho-D-glycerate. D-Ribulose 1,5-bisphosphate + CO2 + H2O <=> 2 3-Phospho-D-glycerate (R00024, EC 4.1.1.39). Catalysed by ribulose-bisphosphate carboxylase large chain: BHR79_08940.
Step 2: 3-Phospho-D-glycerate <=> 3-Phospho-D-glyceroyl phosphate. Reaction R01512 (BHR79_05460), as in step 7 of module M00001.
Step 3: 3-Phospho-D-glyceroyl phosphate <=> D-Glyceraldehyde 3-phosphate. Reaction R01061 (BHR79_07740), as in step 6 of module M00001. Alternatively: Reaction R01063 (BHR79_07740), as in step 6 of module M00001.
Step 4: D-Glyceraldehyde 3-phosphate <=> Glycerone phosphate. Reaction R01015 (BHR79_02335), as in step 5 of module M00001.
Step 5: D-Glyceraldehyde 3-phosphate + Glycerone phosphate <=> D-Fructose 1,6-bisphosphate. Reaction R01068 (BHR79_02475, BHR79_02305, BHR79_10150), as in step 4 of module M00001.
Step 6: D-Fructose 1,6-bisphosphate <=> D-Fructose 6-phosphate. D-Fructose 1,6-bisphosphate + H2O <=> D-Fructose 6-phosphate + Orthophosphate (R00762, EC 3.1.3.11). Catalysed by fructose-1,6-bisphosphatase II: BHR79_05430.
Step 7: D-Fructose 6-phosphate + D-Glyceraldehyde 3-phosphate <=> D-Erythrose 4-phosphate + D-Xylulose 5-phosphate. Reaction R01067. No gene is listed for this step.
Step 8: D-Erythrose 4-phosphate + Glycerone phosphate <=> Sedoheptulose 1,7-bisphosphate. Sedoheptulose 1,7-bisphosphate <=> Glycerone phosphate + D-Erythrose 4-phosphate (R01829, EC 4.1.2.13). Catalysed by fructose-bisphosphate aldolase, class II: BHR79_02475.
Step 9: From the product of step 7: D-Erythrose 4-phosphate + D-Fructose 6-phosphate <=> Sedoheptulose 7-phosphate + D-Glyceraldehyde 3-phosphate. Reaction R08575. No gene is listed for this step.
Step 10: From the product of step 8: Sedoheptulose 1,7-bisphosphate <=> Sedoheptulose 7-phosphate. Reaction R01845. No gene is listed for this step.
Step 11: Sedoheptulose 7-phosphate + D-Glyceraldehyde 3-phosphate <=> D-Ribose 5-phosphate + D-Xylulose 5-phosphate. Reaction R01641. No gene is listed for this step.
Step 12: D-Ribose 5-phosphate <=> D-Ribulose 5-phosphate. Reaction R01056 (BHR79_09290), as in step 3 of module M00580.
Step 13: From the product of step 11: D-Xylulose 5-phosphate <=> D-Ribulose 5-phosphate. Reaction R01529. No gene is listed for this step.
Step 14: D-Ribulose 5-phosphate <=> D-Ribulose 1,5-bisphosphate. Reaction R01523. No gene is listed for this step.

## Deoxyribonucleotide biosynthesis, ADP/GDP/CDP/UDP => dATP/dGTP/dCTP/dUTP (module M00053, partly present)
Step 1: ADP <=> dADP. dADP + Thioredoxin disulfide + H2O <=> Thioredoxin + ADP (R02017, EC 1.17.4.1). Catalysed by ribonucleoside-diphosphate reductase alpha chain: BHR79_04510.
Step 2: dADP <=> dATP. ATP + dADP <=> ADP + dATP (R01137, EC 2.7.4.6). Catalysed by nucleoside-diphosphate kinase: BHR79_09230.
Step 3: New starting compound: GDP <=> dGDP. dGDP + Thioredoxin disulfide + H2O <=> GDP + Thioredoxin (R02019, EC 1.17.4.1). Catalysed by ribonucleoside-diphosphate reductase alpha chain: BHR79_04510.
Step 4: dGDP <=> dGTP. ATP + dGDP <=> ADP + dGTP (R01857, EC 2.7.4.6). Catalysed by nucleoside-diphosphate kinase: BHR79_09230.
Step 5: New starting compound: CDP <=> dCDP. dCDP + Thioredoxin disulfide + H2O <=> Thioredoxin + CDP (R02024, EC 1.17.4.1). Catalysed by ribonucleoside-diphosphate reductase alpha chain: BHR79_04510.
Step 6: dCDP <=> dCTP. ATP + dCDP <=> ADP + dCTP (R02326, EC 2.7.4.6). Catalysed by nucleoside-diphosphate kinase: BHR79_09230.
Step 7: New starting compound: UDP <=> dUDP. dUDP + Thioredoxin disulfide + H2O <=> Thioredoxin + UDP (R02018, EC 1.17.4.1). Catalysed by ribonucleoside-diphosphate reductase alpha chain: BHR79_04510.
Step 8: dUDP <=> dUTP. ATP + dUDP <=> ADP + dUTP (R02331, EC 2.7.4.6). Catalysed by nucleoside-diphosphate kinase: BHR79_09230.

## Lysine biosynthesis, DAP aminotransferase pathway, aspartate => lysine (module M00527, partly present)
Step 1: L-Aspartate <=> 4-Phospho-L-aspartate. ATP + L-Aspartate <=> ADP + 4-Phospho-L-aspartate (R00480, EC 2.7.2.4). Catalysed by aspartate kinase: BHR79_02405.
Step 2: 4-Phospho-L-aspartate <=> L-Aspartate 4-semialdehyde. L-Aspartate 4-semialdehyde + Orthophosphate + NADP+ <=> 4-Phospho-L-aspartate + NADPH + H+ (R02291, EC 1.2.1.11). Catalysed by aspartate-semialdehyde dehydrogenase: BHR79_07670.
Step 3: L-Aspartate 4-semialdehyde <=> (2S,4S)-4-Hydroxy-2,3,4,5-tetrahydrodipicolinate. L-Aspartate 4-semialdehyde + Pyruvate <=> (2S,4S)-4-Hydroxy-2,3,4,5-tetrahydrodipicolinate + H2O (R10147, EC 4.3.3.7). Catalysed by 4-hydroxy-tetrahydrodipicolinate synthase: BHR79_07455.
Step 4: (2S,4S)-4-Hydroxy-2,3,4,5-tetrahydrodipicolinate <=> 2,3,4,5-Tetrahydrodipicolinate. 2,3,4,5-Tetrahydrodipicolinate + NAD+ + H2O <=> (2S,4S)-4-Hydroxy-2,3,4,5-tetrahydrodipicolinate + NADH + H+ (R04198, EC 1.17.1.8). Catalysed by 4-hydroxy-tetrahydrodipicolinate reductase: BHR79_07450. Alternatively: 2,3,4,5-Tetrahydrodipicolinate + NADP+ + H2O <=> (2S,4S)-4-Hydroxy-2,3,4,5-tetrahydrodipicolinate + NADPH + H+ (R04199, EC 1.17.1.8). Catalysed by 4-hydroxy-tetrahydrodipicolinate reductase: BHR79_07450.
Step 5: 2,3,4,5-Tetrahydrodipicolinate <=> LL-2,6-Diaminoheptanedioate. LL-2,6-Diaminoheptanedioate + 2-Oxoglutarate <=> 2,3,4,5-Tetrahydrodipicolinate + L-Glutamate + H2O (R07613, EC 2.6.1.83). Catalysed by LL-diaminopimelate aminotransferase: BHR79_06720.
Step 6: LL-2,6-Diaminoheptanedioate <=> meso-2,6-Diaminoheptanedioate. Reaction R02735. No gene is listed for this step.
Step 7: meso-2,6-Diaminoheptanedioate <=> L-Lysine. meso-2,6-Diaminoheptanedioate <=> L-Lysine + CO2 (R00451, EC 4.1.1.20). Catalysed by diaminopimelate decarboxylase: BHR79_09095.

## Heme biosynthesis, plants and bacteria, glutamate => heme (module M00121, partly present)
Step 1: L-Glutamate <=> L-Glutamyl-tRNA(Glu). tRNA(Glu) + L-Glutamate + ATP <=> L-Glutamyl-tRNA(Glu) + Diphosphate + AMP (R05578, EC 6.1.1.17). Catalysed by glutamyl-tRNA synthetase: BHR79_06345.
